One subsystem of Path2Models BMID000000141078, a genome-scale metabolic model of Sanguibacter keddieii (strain ATCC 51767 / DSM 10542 / NCFB 3025 / ST-74): 5 reactions and 5 genes.
The model assigns no subsystems; reactions are grouped by the KEGG pathway of their KEGG reaction, so a group may be only a fragment of its pathway. Arrows are two-way because the pipeline did not curate directions.

reaction | equation | compartment | EC | gene rule | PMID
Digalactosylceramide galactohydrolase | H2O + lactosyl-N-acylsphingosine <=> D-galactosyl-N-acylsphingosine + D-galactopyranose | intracellular | 3.2.1.22 | Sked_01850 or Sked_01910 or Sked_32900 | -
R06099 | H2O + lactosyl-N-acylsphingosine <=> beta-D-glucosyl-(1<->1)-ceramide + D-galactopyranose | intracellular | 3.2.1.23 | Sked_14320 | -
D-Glucosyl-N-acylsphingosine glucohydrolase | H2O + beta-D-glucosyl-(1<->1)-ceramide <=> N-acylsphingosine + D-glucopyranose | intracellular | 3.2.1.45, 3.2.1.62 | Sked_34530 | -
UDP-glucose:N-acylsphingosine D-glucosyltransferase | H(+) + UDP + beta-D-glucosyl-(1<->1)-ceramide <=> N-acylsphingosine + UDP-D-glucose(2-) | intracellular | 2.4.1.80 | Sked_34530 | -
UDP-galactose:beta-D-glucosyl-(1<->1)-ceramide beta-1,4-galactosyltransferase | H(+) + UDP + lactosyl-N-acylsphingosine <=> beta-D-glucosyl-(1<->1)-ceramide + UDP-alpha-D-galactose | intracellular | 2.4.1.274, 2.4.1.275 | Sked_14320 | -

Genes: Sked_01850, Sked_01910, Sked_32900, Sked_14320, Sked_34530

Subsystem: Sphingolipid metabolism